Inorganic Ion Transport and Metabolism in Allochromatium vinosum DSM 180
Subsystem of KBase model GCF_000025485.1, a genome-scale metabolic model of Allochromatium vinosum DSM 180. It holds 9 reactions and 24 genes.
The model file names no subsystems; reactions are grouped by the subsystem or pathway that their identifiers have in BiGG, VMH, KEGG or MetaCyc, so a group may be only a fragment of its pathway.

1. Cadmium-translocating P-type ATPase (rxn05516_c0), EC 3.6.3.3, 3.6.3.46, 3.A.3.-.-
   H2O [cytosol] + ATP [cytosol] + Cd2+ [cytosol] => ADP [cytosol] + Phosphate [cytosol] + H+ [cytosol] + Cd2+ [extracellular space]
   Genes: ALVIN_RS08315 and ALVIN_RS09015 and ALVIN_RS04800

2. iron (II) transport via ABC system (rxn05555_c0)
   H2O [cytosol] + ATP [cytosol] + Fe2+ [extracellular space] => ADP [cytosol] + Phosphate [cytosol] + H+ [cytosol] + Fe2+ [cytosol]
   Genes: ALVIN_RS11240 and ALVIN_RS07540 and ALVIN_RS15540

3. phosphate-transporting ATPase (rxn05145_c0), EC 3.6.3.27, 3.A.1.7.-, 7.3.2.1
   H2O [cytosol] + ATP [cytosol] + Phosphate [extracellular space] <=> ADP [cytosol] + 2 Phosphate [cytosol] + H+ [cytosol]
   Genes: ALVIN_RS01885 and ALVIN_RS01875 and ALVIN_RS01880 and ALVIN_RS01890

4. zinc transport via ABC system (rxn05150_c0), EC 3.A.1.15.-, 7.2.2.s
   H2O [cytosol] + ATP [cytosol] + Zn2+ [extracellular space] => ADP [cytosol] + Phosphate [cytosol] + Zn2+ [cytosol] + H+ [cytosol]
   Genes: ALVIN_RS02745 and ALVIN_RS11290 and ALVIN_RS07740 and ALVIN_RS02735 and ALVIN_RS07735 and ALVIN_RS02740

5. K(+)-importing ATPase (rxn10168_c0), EC 3.6.3.10, 3.6.3.12, 7.2.2.d
   H2O [cytosol] + ATP [cytosol] + K+ [extracellular space] => ADP [cytosol] + Phosphate [cytosol] + H+ [cytosol] + K+ [cytosol]
   Genes: ALVIN_RS05735 or ALVIN_RS05730 or ALVIN_RS05740

6. sulfate-transporting ATPase (rxn05153_c0), EC 3.6.3.25
   H2O [cytosol] + ATP [cytosol] + Sulfate [extracellular space] => ADP [cytosol] + Phosphate [cytosol] + Sulfate [cytosol] + H+ [cytosol]
   Genes: ALVIN_RS03790 or (ALVIN_RS12195 and ALVIN_RS12205 and ALVIN_RS12200 and ALVIN_RS12190)

7. ATP phosphohydrolase (ferric-ion-transporting) (rxn05195_c0), EC 3.6.3.30, 7.2.2.e
   H2O [cytosol] + ATP [cytosol] + fe3 [extracellular space] => ADP [cytosol] + Phosphate [cytosol] + H+ [cytosol] + fe3 [cytosol]

8. Mercury (Hg+2) ABC transporter (rxn10343_c0)
   H2O [cytosol] + ATP [cytosol] + Hg2+ [cytosol] => ADP [cytosol] + Phosphate [cytosol] + H+ [cytosol] + Hg2+ [extracellular space]
   Genes: ALVIN_RS08315 and ALVIN_RS09015 and ALVIN_RS04800

9. thiosulfate transport via ABC system (rxn05176_c0), EC 3.6.3.25, 7.3.2.d
   H2O [cytosol] + ATP [cytosol] + H2S2O3 [extracellular space] => ADP [cytosol] + Phosphate [cytosol] + H+ [cytosol] + H2S2O3 [cytosol]
   Genes: ALVIN_RS12205 or ALVIN_RS12190

Genes: ALVIN_RS08315, ALVIN_RS09015, ALVIN_RS04800, ALVIN_RS11240, ALVIN_RS07540, ALVIN_RS15540, ALVIN_RS01885, ALVIN_RS01875, ALVIN_RS01880, ALVIN_RS01890, ALVIN_RS02745, ALVIN_RS11290, ALVIN_RS07740, ALVIN_RS02735, ALVIN_RS07735, ALVIN_RS02740, ALVIN_RS05735, ALVIN_RS05730, ALVIN_RS05740, ALVIN_RS03790, ALVIN_RS12195, ALVIN_RS12205, ALVIN_RS12200, ALVIN_RS12190